Biosynthesis of amino acids - Burkholderia mallei 2002734299
KEGG pathway bmab01230
Organism: Burkholderia mallei 2002734299 (Prokaryotes > Bacteria > Betaproteobacteria > Burkholderia)
Derived from the reference map by orthology, which does not show that the pathway is active here.
Class: Pathway map

This map presents a modular architecture of the biosynthesis pathways of twenty amino acids, which may be viewed as consisting of the core part and its extensions. The core part is the KEGG module for conversion of three-carbon compounds from glyceraldehyde-3P to pyruvate, together with the pathways around serine and glycine. This KEGG module is the most conserved one in the KEGG MODULE database and is found in almost all the completely sequenced genomes. The extensions are the pathways containing the reaction modules RM001, RM033, RM032, and RM002 for biosynthesis of branched-chain amino acids (left) and basic amino acids (bottom), and the pathways for biosynthesis of histidine and aromatic amino acids (top right). It is interesting to note that the so-called essential amino acids that cannot be synthesized in human and other organisms generally appear in these extensions. Furthermore, the bottom extension of basic amino acids appears to be most divergent containing multiple pathways for lysine biosynthesis and multiple gene sets for arginine biosynthesis.

Valine/isoleucine biosynthesis, pyruvate => valine / 2-oxobutanoate => isoleucine (module M00019, complete in this genome)
1. Pyruvate => (S)-2-Acetolactate. (S)-2-Acetolactate + CO2 <=> 2 Pyruvate (R00226, EC 2.2.1.6). Catalysed by acetolactate synthase I/II/III large subunit: ilvB (BM45_2180), BM45_2916, BM45_3278, BM45_4303; acetolactate synthase I/III small subunit: ilvN (BM45_2179).
2. (S)-2-Acetolactate <=> 3-Hydroxy-3-methyl-2-oxobutanoic acid (R05071, EC 1.1.1.86). Catalysed by ketol-acid reductoisomerase: ilvC (BM45_2178), BM45_3821.
3. 3-Hydroxy-3-methyl-2-oxobutanoic acid => (R)-2,3-Dihydroxy-3-methylbutanoate. (R)-2,3-Dihydroxy-3-methylbutanoate + NADP+ <=> 3-Hydroxy-3-methyl-2-oxobutanoic acid + NADPH + H+ (R04440, EC 1.1.1.86). Catalysed by ketol-acid reductoisomerase: ilvC, BM45_3821.
- Alternative to steps 2-3: (S)-2-Acetolactate => (R)-2,3-Dihydroxy-3-methylbutanoate. (R)-2,3-Dihydroxy-3-methylbutanoate + NADP+ <=> (S)-2-Acetolactate + NADPH + H+ (R04439, EC 1.1.1.86). Catalysed by ketol-acid reductoisomerase: ilvC, BM45_3821.
4. (R)-2,3-Dihydroxy-3-methylbutanoate => 3-Methyl-2-oxobutanoic acid. (R)-2,3-Dihydroxy-3-methylbutanoate <=> 3-Methyl-2-oxobutanoic acid + H2O (R04441, EC 4.2.1.9). Catalysed by dihydroxy-acid dehydratase: ilvD (BM45_1091).
5. 3-Methyl-2-oxobutanoic acid <=> L-Valine. L-Valine + 2-Oxoglutarate <=> 3-Methyl-2-oxobutanoic acid + L-Glutamate (R01214, EC 2.6.1.42). Catalysed by branched-chain amino acid aminotransferase: ilvE (BM45_609).
6. New starting compound: 2-Oxobutanoate => (S)-2-Aceto-2-hydroxybutanoate. Pyruvate + 2-Oxobutanoate <=> (S)-2-Aceto-2-hydroxybutanoate + CO2 (R08648, EC 2.2.1.6). Catalysed by acetolactate synthase I/II/III large subunit: ilvB, BM45_2916, BM45_3278, BM45_4303; acetolactate synthase I/III small subunit: ilvN.
7. (S)-2-Aceto-2-hydroxybutanoate <=> (R)-3-Hydroxy-3-methyl-2-oxopentanoate (R05069, EC 1.1.1.86). Catalysed by ketol-acid reductoisomerase: ilvC, BM45_3821.
8. (R)-3-Hydroxy-3-methyl-2-oxopentanoate => (R)-2,3-Dihydroxy-3-methylpentanoate. (R)-2,3-Dihydroxy-3-methylpentanoate + NADP+ <=> (R)-3-Hydroxy-3-methyl-2-oxopentanoate + NADPH + H+ (R05068, EC 1.1.1.86). Catalysed by ketol-acid reductoisomerase: ilvC, BM45_3821.
9. (R)-2,3-Dihydroxy-3-methylpentanoate => (S)-3-Methyl-2-oxopentanoic acid. (R)-2,3-Dihydroxy-3-methylpentanoate <=> (S)-3-Methyl-2-oxopentanoic acid + H2O (R05070, EC 4.2.1.9). Catalysed by dihydroxy-acid dehydratase: ilvD.
10. (S)-3-Methyl-2-oxopentanoic acid <=> L-Isoleucine. L-Isoleucine + 2-Oxoglutarate <=> (S)-3-Methyl-2-oxopentanoic acid + L-Glutamate (R02199, EC 2.6.1.42). Catalysed by branched-chain amino acid aminotransferase: ilvE.

Lysine biosynthesis, succinyl-DAP pathway, aspartate => lysine (module M00016, complete in this genome)
1. L-Aspartate => 4-Phospho-L-aspartate. ATP + L-Aspartate <=> ADP + 4-Phospho-L-aspartate (R00480, EC 2.7.2.4). Catalysed by aspartate kinase: BM45_1275.
2. 4-Phospho-L-aspartate => L-Aspartate 4-semialdehyde. L-Aspartate 4-semialdehyde + Orthophosphate + NADP+ <=> 4-Phospho-L-aspartate + NADPH + H+ (R02291, EC 1.2.1.11). Catalysed by aspartate-semialdehyde dehydrogenase: asd (BM45_4077).
3. L-Aspartate 4-semialdehyde => (2S,4S)-4-Hydroxy-2,3,4,5-tetrahydrodipicolinate. L-Aspartate 4-semialdehyde + Pyruvate <=> (2S,4S)-4-Hydroxy-2,3,4,5-tetrahydrodipicolinate + H2O (R10147, EC 4.3.3.7). Catalysed by 4-hydroxy-tetrahydrodipicolinate synthase: dapA (BM45_1255), BM45_2282.
4. (2S,4S)-4-Hydroxy-2,3,4,5-tetrahydrodipicolinate => 2,3,4,5-Tetrahydrodipicolinate. 2,3,4,5-Tetrahydrodipicolinate + NAD+ + H2O <=> (2S,4S)-4-Hydroxy-2,3,4,5-tetrahydrodipicolinate + NADH + H+ (R04198, EC 1.17.1.8). Catalysed by 4-hydroxy-tetrahydrodipicolinate reductase: dapB (BM45_2616). Alternatively: 2,3,4,5-Tetrahydrodipicolinate + NADP+ + H2O <=> (2S,4S)-4-Hydroxy-2,3,4,5-tetrahydrodipicolinate + NADPH + H+ (R04199, EC 1.17.1.8). Catalysed by 4-hydroxy-tetrahydrodipicolinate reductase: dapB.
5. 2,3,4,5-Tetrahydrodipicolinate => N-Succinyl-2-L-amino-6-oxoheptanedioate. Succinyl-CoA + 2,3,4,5-Tetrahydrodipicolinate + H2O <=> CoA + N-Succinyl-2-L-amino-6-oxoheptanedioate (R04365, EC 2.3.1.117). Catalysed by 2,3,4,5-tetrahydropyridine-2,6-dicarboxylate N-succinyltransferase: dapD (BM45_1350).
6. N-Succinyl-2-L-amino-6-oxoheptanedioate => N-Succinyl-LL-2,6-diaminoheptanedioate. N-Succinyl-LL-2,6-diaminoheptanedioate + 2-Oxoglutarate <=> N-Succinyl-2-L-amino-6-oxoheptanedioate + L-Glutamate (R04475, EC 2.6.1.17). Catalysed by acetylornithine/N-succinyldiaminopimelate aminotransferase: BM45_1072, argD (BM45_2292); N-succinyldiaminopimelate aminotransferase: dapC (BM45_1351).
7. N-Succinyl-LL-2,6-diaminoheptanedioate => LL-2,6-Diaminoheptanedioate. N-Succinyl-LL-2,6-diaminoheptanedioate + H2O <=> Succinate + LL-2,6-Diaminoheptanedioate (R02734, EC 3.5.1.18). Catalysed by succinyl-diaminopimelate desuccinylase: dapE (BM45_1348).
8. LL-2,6-Diaminoheptanedioate <=> meso-2,6-Diaminoheptanedioate (R02735, EC 5.1.1.7). Catalysed by diaminopimelate epimerase: dapF (BM45_371).
9. meso-2,6-Diaminoheptanedioate => L-Lysine. meso-2,6-Diaminoheptanedioate <=> L-Lysine + CO2 (R00451, EC 4.1.1.20). Catalysed by diaminopimelate decarboxylase: lysA (BM45_120), BM45_2833, BM45_3823.

Histidine biosynthesis, PRPP => histidine (module M00026, complete in this genome)
1. 5-Phospho-alpha-D-ribose 1-diphosphate => 1-(5-Phospho-D-ribosyl)-ATP. 1-(5-Phospho-D-ribosyl)-ATP + Diphosphate <=> ATP + 5-Phospho-alpha-D-ribose 1-diphosphate (R01071, EC 2.4.2.17). Catalysed by ATP phosphoribosyltransferase: hisG (BM45_20); ATP phosphoribosyltransferase regulatory subunit: hisZ (BM45_1564).
2. 1-(5-Phospho-D-ribosyl)-ATP => Phosphoribosyl-AMP. 1-(5-Phospho-D-ribosyl)-ATP + H2O <=> Phosphoribosyl-AMP + Diphosphate (R04035, EC 3.6.1.31). Catalysed by phosphoribosyl-ATP pyrophosphohydrolase: hisE (BM45_29).
3. Phosphoribosyl-AMP => 5-(5-Phospho-D-ribosylaminoformimino)-1-(5-phosphoribosyl)-imidazole-4-carboxamide. Phosphoribosyl-AMP + H2O <=> 5-(5-Phospho-D-ribosylaminoformimino)-1-(5-phosphoribosyl)-imidazole-4-carboxamide (R04037, EC 3.5.4.19). Catalysed by phosphoribosyl-AMP cyclohydrolase: BM45_28.
4. 5-(5-Phospho-D-ribosylaminoformimino)-1-(5-phosphoribosyl)-imidazole-4-carboxamide <=> N-(5'-Phospho-D-1'-ribulosylformimino)-5-amino-1-(5''-phospho-D-ribosyl)-4-imidazolecarboxamide (R04640, EC 5.3.1.16). Catalysed by phosphoribosylformimino-5-aminoimidazole carboxamide ribotide isomerase: hisA (BM45_26).
5. N-(5'-Phospho-D-1'-ribulosylformimino)-5-amino-1-(5''-phospho-D-ribosyl)-4-imidazolecarboxamide => D-erythro-1-(Imidazol-4-yl)glycerol 3-phosphate. N-(5'-Phospho-D-1'-ribulosylformimino)-5-amino-1-(5''-phospho-D-ribosyl)-4-imidazolecarboxamide + L-Glutamine <=> D-erythro-1-(Imidazol-4-yl)glycerol 3-phosphate + 1-(5'-Phosphoribosyl)-5-amino-4-imidazolecarboxamide + L-Glutamate (R04558, EC 4.3.2.10). Catalysed by imidazole glycerol-phosphate synthase subunit HisF: hisF (BM45_27); imidazole glycerol-phosphate synthase subunit HisH: hisH (BM45_25).
6. D-erythro-1-(Imidazol-4-yl)glycerol 3-phosphate => 3-(Imidazol-4-yl)-2-oxopropyl phosphate. D-erythro-1-(Imidazol-4-yl)glycerol 3-phosphate <=> 3-(Imidazol-4-yl)-2-oxopropyl phosphate + H2O (R03457, EC 4.2.1.19). Catalysed by imidazoleglycerol-phosphate dehydratase: BM45_23.
7. 3-(Imidazol-4-yl)-2-oxopropyl phosphate => L-Histidinol phosphate. L-Histidinol phosphate + 2-Oxoglutarate <=> 3-(Imidazol-4-yl)-2-oxopropyl phosphate + L-Glutamate (R03243, EC 2.6.1.9). Catalysed by histidinol-phosphate aminotransferase: BM45_1709, hisC (BM45_22), hisC (BM45_2868).
8. L-Histidinol phosphate => L-Histidinol. L-Histidinol phosphate + H2O <=> L-Histidinol + Orthophosphate (R03013, EC 3.1.3.15). Catalysed by histidinol-phosphatase: BM45_2486.
9. L-Histidinol => L-Histidinal. L-Histidinol + NAD+ <=> L-Histidinal + NADH + H+ (R03012, EC 1.1.1.23). Catalysed by histidinol dehydrogenase: hisD (BM45_21).
10. L-Histidinal => L-Histidine. L-Histidinal + H2O + NAD+ <=> L-Histidine + NADH + H+ (R01163, EC 1.1.1.23). Catalysed by histidinol dehydrogenase: hisD.

Shikimate pathway, phosphoenolpyruvate + erythrose-4P => chorismate (module M00022, complete in this genome)
1. Phosphoenolpyruvate + D-Erythrose 4-phosphate => 2-Dehydro-3-deoxy-D-arabino-heptonate 7-phosphate. Phosphoenolpyruvate + D-Erythrose 4-phosphate + H2O <=> 2-Dehydro-3-deoxy-D-arabino-heptonate 7-phosphate + Orthophosphate (R01826, EC 2.5.1.54). Catalysed by 3-deoxy-7-phosphoheptulonate synthase: BM45_2505, BM45_3555.
2. 2-Dehydro-3-deoxy-D-arabino-heptonate 7-phosphate => 3-Dehydroquinate. 2-Dehydro-3-deoxy-D-arabino-heptonate 7-phosphate <=> 3-Dehydroquinate + Orthophosphate (R03083, EC 4.2.3.4). Catalysed by 3-dehydroquinate synthase: aroB (BM45_3115).
3. 3-Dehydroquinate => 3-Dehydroshikimate. 3-Dehydroquinate <=> 3-Dehydroshikimate + H2O (R03084, EC 4.2.1.10). Catalysed by 3-dehydroquinate dehydratase II: aroQ (BM45_2661), aroQ (BM45_3783).
4. 3-Dehydroshikimate => Shikimate. Shikimate + NADP+ <=> 3-Dehydroshikimate + NADPH + H+ (R02413, EC 1.1.1.25). Catalysed by shikimate dehydrogenase: aroE (BM45_2655).
5. Shikimate => Shikimate 3-phosphate. ATP + Shikimate <=> ADP + Shikimate 3-phosphate (R02412, EC 2.7.1.71). Catalysed by shikimate kinase: BM45_3114.
6. Shikimate 3-phosphate => 5-O-(1-Carboxyvinyl)-3-phosphoshikimate. Phosphoenolpyruvate + Shikimate 3-phosphate <=> Orthophosphate + 5-O-(1-Carboxyvinyl)-3-phosphoshikimate (R03460, EC 2.5.1.19). Catalysed by 3-phosphoshikimate 1-carboxyvinyltransferase: aroA (BM45_2360), aroA (BM45_557), BM45_558.
7. 5-O-(1-Carboxyvinyl)-3-phosphoshikimate => Chorismate. 5-O-(1-Carboxyvinyl)-3-phosphoshikimate <=> Chorismate + Orthophosphate (R01714, EC 4.2.3.5). Catalysed by chorismate synthase: aroC (BM45_1868).

Tryptophan biosynthesis, chorismate => tryptophan (module M00023, complete in this genome)
1. Chorismate => Anthranilate. Chorismate + Ammonia <=> Anthranilate + Pyruvate + H2O (R00985, EC 4.1.3.27). Catalysed by anthranilate synthase component I: trpE (BM45_4851); anthranilate synthase component II: BM45_4850. Alternatively: Chorismate + L-Glutamine <=> Anthranilate + Pyruvate + L-Glutamate (R00986, EC 4.1.3.27). Catalysed by anthranilate synthase component I: trpE; anthranilate synthase component II: BM45_4850.
2. Anthranilate => N-(5-Phospho-D-ribosyl)anthranilate. N-(5-Phospho-D-ribosyl)anthranilate + Diphosphate <=> Anthranilate + 5-Phospho-alpha-D-ribose 1-diphosphate (R01073, EC 2.4.2.18). Catalysed by anthranilate phosphoribosyltransferase: trpD (BM45_4849).
3. N-(5-Phospho-D-ribosyl)anthranilate <=> 1-(2-Carboxyphenylamino)-1-deoxy-D-ribulose 5-phosphate (R03509, EC 5.3.1.24). Catalysed by phosphoribosylanthranilate isomerase: BM45_4074.
4. 1-(2-Carboxyphenylamino)-1-deoxy-D-ribulose 5-phosphate => Indoleglycerol phosphate. 1-(2-Carboxyphenylamino)-1-deoxy-D-ribulose 5-phosphate <=> Indoleglycerol phosphate + CO2 + H2O (R03508, EC 4.1.1.48). Catalysed by indole-3-glycerol phosphate synthase: BM45_4848.
5. Indoleglycerol phosphate => L-Tryptophan. L-Serine + Indoleglycerol phosphate <=> L-Tryptophan + D-Glyceraldehyde 3-phosphate + H2O (R02722, EC 4.2.1.20). Catalysed by tryptophan synthase alpha chain: trpA (BM45_4071); tryptophan synthase beta chain: trpB (BM45_4073).

Ornithine biosynthesis, glutamate => ornithine (module M00028, complete in this genome)
1. L-Glutamate => N-Acetyl-L-glutamate. Acetyl-CoA + L-Glutamate <=> CoA + N-Acetyl-L-glutamate (R00259, EC 2.3.1.1). Catalysed by glutamate N-acetyltransferase / amino-acid N-acetyltransferase: argJ (BM45_2703); amino-acid N-acetyltransferase: argA (BM45_1185).
2. N-Acetyl-L-glutamate => N-Acetyl-L-glutamate 5-phosphate. ATP + N-Acetyl-L-glutamate <=> ADP + N-Acetyl-L-glutamate 5-phosphate (R02649, EC 2.7.2.8). Catalysed by acetylglutamate kinase: argB (BM45_382).
3. N-Acetyl-L-glutamate 5-phosphate => N-Acetyl-L-glutamate 5-semialdehyde. N-Acetyl-L-glutamate 5-semialdehyde + Orthophosphate + NADP+ <=> N-Acetyl-L-glutamate 5-phosphate + NADPH + H+ (R03443, EC 1.2.1.38). Catalysed by N-acetyl-gamma-glutamyl-phosphate reductase: argC (BM45_187).
4. N-Acetyl-L-glutamate 5-semialdehyde => N-Acetylornithine. N-Acetylornithine + 2-Oxoglutarate <=> N-Acetyl-L-glutamate 5-semialdehyde + L-Glutamate (R02283, EC 2.6.1.11). Catalysed by acetylornithine/N-succinyldiaminopimelate aminotransferase: BM45_1072, argD.
5. N-Acetylornithine => L-Ornithine. N-Acetylornithine + H2O <=> Acetate + L-Ornithine (R00669, EC 3.5.1.16). Catalysed by acetylornithine deacetylase: argE (BM45_1417). Alternatively: N-Acetylornithine + L-Glutamate <=> L-Ornithine + N-Acetyl-L-glutamate (R02282, EC 2.3.1.35). Catalysed by glutamate N-acetyltransferase / amino-acid N-acetyltransferase: argJ.

Glycolysis, core module involving three-carbon compounds (module M00002, complete in this genome)
1. Glycerone phosphate <=> D-Glyceraldehyde 3-phosphate. D-Glyceraldehyde 3-phosphate <=> Glycerone phosphate (R01015, EC 5.3.1.1). Catalysed by triosephosphate isomerase (TIM): tpiA (BM45_2167).
2. D-Glyceraldehyde 3-phosphate <=> 3-Phospho-D-glyceroyl phosphate. D-Glyceraldehyde 3-phosphate + Orthophosphate + NAD+ <=> 3-Phospho-D-glyceroyl phosphate + NADH + H+ (R01061, EC 1.2.1.12). Catalysed by glyceraldehyde 3-phosphate dehydrogenase (phosphorylating): gap (BM45_2631).
3. 3-Phospho-D-glyceroyl phosphate <=> 3-Phospho-D-glycerate. ATP + 3-Phospho-D-glycerate <=> ADP + 3-Phospho-D-glyceroyl phosphate (R01512, EC 2.7.2.3). Catalysed by phosphoglycerate kinase: BM45_612.
4. 3-Phospho-D-glycerate <=> 2-Phospho-D-glycerate. 2-Phospho-D-glycerate <=> 3-Phospho-D-glycerate (R01518, EC 5.4.2.11). Catalysed by 2,3-bisphosphoglycerate-dependent phosphoglycerate mutase: gpmA (BM45_2788); 2,3-bisphosphoglycerate-dependent phosphoglycerate mutase: BM45_2518.
5. 2-Phospho-D-glycerate <=> Phosphoenolpyruvate. 2-Phospho-D-glycerate <=> Phosphoenolpyruvate + H2O (R00658, EC 4.2.1.11). Catalysed by enolase 1/2/3: eno (BM45_1243).
6. Phosphoenolpyruvate => Pyruvate. ATP + Pyruvate <=> ADP + Phosphoenolpyruvate (R00200, EC 2.7.1.40). Catalysed by pyruvate kinase: pyk (BM45_613).

Threonine biosynthesis, aspartate => homoserine => threonine (module M00018, complete in this genome)
1. L-Aspartate => 4-Phospho-L-aspartate. Reaction R00480 (BM45_1275), as in step 1 of module M00016.
2. 4-Phospho-L-aspartate => L-Aspartate 4-semialdehyde. Reaction R02291 (asd), as in step 2 of module M00016.
3. L-Aspartate 4-semialdehyde => L-Homoserine. L-Homoserine + NAD+ <=> L-Aspartate 4-semialdehyde + NADH + H+ (R01773, EC 1.1.1.3). Catalysed by homoserine dehydrogenase: BM45_1519. Alternatively: L-Homoserine + NADP+ <=> L-Aspartate 4-semialdehyde + NADPH + H+ (R01775, EC 1.1.1.3). Catalysed by homoserine dehydrogenase: BM45_1519.
4. L-Homoserine => O-Phospho-L-homoserine. ATP + L-Homoserine <=> ADP + O-Phospho-L-homoserine (R01771, EC 2.7.1.39). Catalysed by homoserine kinase type II: thrB (BM45_4225).
5. O-Phospho-L-homoserine => L-Threonine. O-Phospho-L-homoserine + H2O <=> L-Threonine + Orthophosphate (R01466, EC 4.2.3.1). Catalysed by threonine synthase: thrC (BM45_1520).

Pentose phosphate pathway, non-oxidative phase, fructose-6P => ribose-5P (module M00007, complete in this genome)
1. D-Fructose 6-phosphate + D-Glyceraldehyde 3-phosphate <=> D-Erythrose 4-phosphate + D-Xylulose 5-phosphate (R01067, EC 2.2.1.1). Catalysed by transketolase: BM45_1294, BM45_1295, tkt (BM45_2632).
2. D-Erythrose 4-phosphate + D-Fructose 6-phosphate <=> Sedoheptulose 7-phosphate + D-Glyceraldehyde 3-phosphate. Sedoheptulose 7-phosphate + D-Glyceraldehyde 3-phosphate <=> D-Erythrose 4-phosphate + D-Fructose 6-phosphate (R08575, EC 2.2.1.2). Catalysed by transaldolase: tal (BM45_2266).
3. Sedoheptulose 7-phosphate + D-Glyceraldehyde 3-phosphate <=> D-Ribose 5-phosphate + D-Xylulose 5-phosphate (R01641, EC 2.2.1.1). Catalysed by transketolase: BM45_1294, BM45_1295, tkt.
4. D-Xylulose 5-phosphate <=> D-Ribulose 5-phosphate. D-Ribulose 5-phosphate <=> D-Xylulose 5-phosphate (R01529, EC 5.1.3.1). Catalysed by ribulose-phosphate 3-epimerase: rpe (BM45_4853).
5. D-Ribulose 5-phosphate <=> D-Ribose 5-phosphate. D-Ribose 5-phosphate <=> D-Ribulose 5-phosphate (R01056, EC 5.3.1.6). Catalysed by ribose 5-phosphate isomerase A: rpiA (BM45_1635); ribose 5-phosphate isomerase B: rpiB (BM45_4702).

Serine biosynthesis, glycerate-3P => serine (module M00020, complete in this genome)
1. 3-Phospho-D-glycerate <=> 3-Phosphonooxypyruvate. 3-Phospho-D-glycerate + NAD+ <=> 3-Phosphonooxypyruvate + NADH + H+ (R01513, EC 1.1.1.95). Catalysed by D-3-phosphoglycerate dehydrogenase / 2-oxoglutarate reductase: BM45_466.
2. 3-Phosphonooxypyruvate <=> O-Phospho-L-serine. O-Phospho-L-serine + 2-Oxoglutarate <=> 3-Phosphonooxypyruvate + L-Glutamate (R04173, EC 2.6.1.52). Catalysed by phosphoserine aminotransferase: BM45_1298, serC (BM45_2362).
3. O-Phospho-L-serine => L-Serine. O-Phospho-L-serine + H2O <=> L-Serine + Orthophosphate (R00582, EC 3.1.3.3). Catalysed by phosphoserine phosphatase: serB (BM45_1584).

Phenylalanine biosynthesis, chorismate => phenylpyruvate => phenylalanine (module M00024, complete in this genome)
1. Chorismate <=> Prephenate (R01715, EC 5.4.99.5). Catalysed by chorismate mutase: BM45_2403; chorismate mutase / prephenate dehydratase: pheA (BM45_2361).
2. Prephenate => Phenylpyruvate. Prephenate <=> Phenylpyruvate + H2O + CO2 (R01373, EC 4.2.1.51, 4.2.1.91). Catalysed by cyclohexadienyl dehydratase: BM45_2943; chorismate mutase / prephenate dehydratase: pheA.
3. Phenylpyruvate => L-Phenylalanine. L-Phenylalanine + 2-Oxoglutarate <=> Phenylpyruvate + L-Glutamate (R00694, EC 2.6.1.57, 2.6.1.9). Catalysed by histidinol-phosphate aminotransferase: BM45_1709, hisC; aromatic-amino-acid transaminase: BM45_3758, BM45_4977.

Citrate cycle, first carbon oxidation, oxaloacetate => 2-oxoglutarate (module M00010, complete in this genome)
1. Oxaloacetate + Acetyl-CoA => Citrate. Citrate + CoA <=> Acetyl-CoA + H2O + Oxaloacetate (R00351, EC 2.3.3.1, 2.3.3.5). Catalysed by citrate synthase: gltA (BM45_4094); 2-methylcitrate synthase: BM45_4648.
2. Citrate => Isocitrate. Citrate <=> cis-Aconitate + H2O (R01325, EC 4.2.1.3). Catalysed by aconitate hydratase: acnA (BM45_4105). Then: Isocitrate <=> cis-Aconitate + H2O (R01900, EC 4.2.1.3). Catalysed by aconitate hydratase: acnA. Alternatively: Citrate <=> Isocitrate (R01324, EC 4.2.1.3). Catalysed by aconitate hydratase: acnA.
3. Isocitrate => 2-Oxoglutarate. Isocitrate + NADP+ <=> Oxalosuccinate + NADPH + H+ (R01899, EC 1.1.1.42). Catalysed by isocitrate dehydrogenase: icd (BM45_2412). Then: Oxalosuccinate <=> 2-Oxoglutarate + CO2 (R00268, EC 1.1.1.42). Catalysed by isocitrate dehydrogenase: icd. Alternatively: Isocitrate + NADP+ <=> 2-Oxoglutarate + CO2 + NADPH + H+ (R00267, EC 1.1.1.42). Catalysed by isocitrate dehydrogenase: icd.

Proline biosynthesis, glutamate => proline (module M00015, complete in this genome)
1. L-Glutamate => L-Glutamyl 5-phosphate. ATP + L-Glutamate <=> ADP + L-Glutamyl 5-phosphate (R00239, EC 2.7.2.11). Catalysed by glutamate 5-kinase: proB (BM45_2683).
2. L-Glutamyl 5-phosphate => L-Glutamate 5-semialdehyde. L-Glutamate 5-semialdehyde + Orthophosphate + NADP+ <=> L-Glutamyl 5-phosphate + NADPH + H+ (R03313, EC 1.2.1.41). Catalysed by glutamate-5-semialdehyde dehydrogenase: proA (BM45_2610).
3. L-Glutamate 5-semialdehyde => (S)-1-Pyrroline-5-carboxylate. L-Glutamate 5-semialdehyde <=> (S)-1-Pyrroline-5-carboxylate + H2O (R03314). Non-enzymatic.
4. (S)-1-Pyrroline-5-carboxylate => L-Proline. L-Proline + NADP+ <=> (S)-1-Pyrroline-5-carboxylate + NADPH + H+ (R01251, EC 1.5.1.2). Catalysed by pyrroline-5-carboxylate reductase: proC (BM45_2577).

Arginine biosynthesis, ornithine => arginine (module M00844, complete in this genome)
1. Carbamoyl phosphate + L-Ornithine => L-Citrulline. Carbamoyl phosphate + L-Ornithine <=> Orthophosphate + L-Citrulline (R01398, EC 2.1.3.3). Catalysed by ornithine carbamoyltransferase: argF (BM45_1731), argF (BM45_692).
2. L-Citrulline + L-Aspartate => N-(L-Arginino)succinate. ATP + L-Citrulline + L-Aspartate <=> AMP + Diphosphate + N-(L-Arginino)succinate (R01954, EC 6.3.4.5). Catalysed by argininosuccinate synthase: argG (BM45_273).
3. N-(L-Arginino)succinate => L-Arginine + Fumarate. N-(L-Arginino)succinate <=> Fumarate + L-Arginine (R01086, EC 4.3.2.1). Catalysed by argininosuccinate lyase: argH (BM45_1128), BM45_1303.

Methionine biosynthesis, aspartate => homoserine => methionine (module M00017, partly present)
1. L-Aspartate => 4-Phospho-L-aspartate. Reaction R00480 (BM45_1275), as in step 1 of module M00016.
2. 4-Phospho-L-aspartate => L-Aspartate 4-semialdehyde. Reaction R02291 (asd), as in step 2 of module M00016.
3. L-Aspartate 4-semialdehyde => L-Homoserine. Reaction R01773 (BM45_1519), as in step 3 of module M00018. Alternatively: Reaction R01775 (BM45_1519), as in step 3 of module M00018.
4. L-Homoserine => O-Succinyl-L-homoserine. Succinyl-CoA + L-Homoserine <=> CoA + O-Succinyl-L-homoserine (R01777, EC 2.3.1.46). Catalysed by homoserine O-acetyltransferase/O-succinyltransferase: metX (BM45_385).
5. O-Succinyl-L-homoserine => L-Cystathionine. Reaction R03260. No gene is listed for this step.
6. From the product of step 3: L-Homoserine => O-Phospho-L-homoserine. Reaction R01771 (thrB), as in step 4 of module M00018.
7. O-Phospho-L-homoserine => L-Cystathionine. Reaction R13363. No gene is listed for this step.
8. L-Cystathionine => L-Homocysteine. L-Cystathionine + H2O <=> L-Homocysteine + Ammonia + Pyruvate (R01286, EC 4.4.1.13). Catalysed by cysteine-S-conjugate beta-lyase: metC (BM45_1583).
9. L-Homocysteine => L-Methionine. 5-Methyltetrahydrofolate + L-Homocysteine <=> Tetrahydrofolate + L-Methionine (R00946, EC 2.1.1.13). Catalysed by 5-methyltetrahydrofolate--homocysteine methyltransferase: metH (BM45_2726), BM45_2727. Alternatively: 5-Methyltetrahydropteroyltri-L-glutamate + L-Homocysteine <=> Tetrahydropteroyltri-L-glutamate + L-Methionine (R04405, EC 2.1.1.14). Catalysed by 5-methyltetrahydropteroyltriglutamate--homocysteine methyltransferase: metE (BM45_2390).

Isoleucine biosynthesis, pyruvate => 2-oxobutanoate (module M00535, partly present)
1. Pyruvate => (R)-2-Methylmalate. Reaction R07399. No gene is listed for this step.
2. (R)-2-Methylmalate => 2-Methylmaleate. (R)-2-Methylmalate <=> 2-Methylmaleate + H2O (R03896, EC 4.2.1.35). Catalysed by 3-isopropylmalate/(R)-2-methylmalate dehydratase large subunit: leuC (BM45_4082); 3-isopropylmalate/(R)-2-methylmalate dehydratase small subunit: leuD (BM45_4080).
3. 2-Methylmaleate => D-erythro-3-Methylmalate. 2-Methylmaleate + H2O <=> D-erythro-3-Methylmalate (R03898, EC 4.2.1.35). Catalysed by 3-isopropylmalate/(R)-2-methylmalate dehydratase large subunit: leuC; 3-isopropylmalate/(R)-2-methylmalate dehydratase small subunit: leuD.
4. D-erythro-3-Methylmalate => 2-Oxobutanoate. 2-Oxobutanoate + CO2 + NADH + H+ <=> D-erythro-3-Methylmalate + NAD+ (R00994, EC 1.1.1.85). Catalysed by 3-isopropylmalate dehydrogenase: leuB (BM45_4079).

Further reactions
- N-Acetyl-L-citrulline => L-Citrulline. N-Acetyl-L-citrulline + H2O <=> Acetate + L-Citrulline (R09107, EC 3.5.1.16). Catalysed by acetylornithine deacetylase: argE.
- L-Threonine => 2-Oxobutanoate. L-Threonine <=> 2-Oxobutanoate + Ammonia (R00996, EC 4.3.1.19). Catalysed by threonine dehydratase: psdht (BM45_1416), ilvA (BM45_3531), BM45_3535, ilvA (BM45_507).
- L-Methionine => S-Adenosyl-L-methionine. Orthophosphate + Diphosphate + S-Adenosyl-L-methionine <=> ATP + L-Methionine + H2O (R00177, EC 2.5.1.6). Catalysed by S-adenosylmethionine synthetase: metK (BM45_369).
- S-Adenosyl-L-homocysteine => S-Ribosyl-L-homocysteine. S-Adenosyl-L-homocysteine + H2O <=> S-Ribosyl-L-homocysteine + Adenine (R00194, EC 3.2.2.9). Catalysed by adenosylhomocysteine nucleosidase: mtnN (BM45_1885).
- D-Fructose 1,6-bisphosphate <=> D-Glyceraldehyde 3-phosphate. D-Fructose 1,6-bisphosphate <=> Glycerone phosphate + D-Glyceraldehyde 3-phosphate (R01068, EC 4.1.2.13). Catalysed by fructose-bisphosphate aldolase, class II: fba (BM45_614).
- 3-(4-Hydroxyphenyl)pyruvate => L-Tyrosine. L-Tyrosine + 2-Oxoglutarate <=> 3-(4-Hydroxyphenyl)pyruvate + L-Glutamate (R00734, EC 2.6.1.57, 2.6.1.9). Catalysed by histidinol-phosphate aminotransferase: BM45_1709, hisC; aromatic-amino-acid transaminase: BM45_3758, BM45_4977.
- Prephenate => L-Arogenate. Oxaloacetate + L-Arogenate <=> L-Aspartate + Prephenate (R01731, EC 2.6.1.57). Catalysed by aromatic-amino-acid transaminase: BM45_3758, BM45_4977.
- L-Arogenate => L-Phenylalanine. L-Arogenate <=> L-Phenylalanine + H2O + CO2 (R00691, EC 4.2.1.51, 4.2.1.91). Catalysed by cyclohexadienyl dehydratase: BM45_2943; chorismate mutase / prephenate dehydratase: pheA.
- L-Serine => O-Acetyl-L-serine. L-Serine + Acetyl-CoA <=> O-Acetyl-L-serine + CoA (R00586, EC 2.3.1.30). Catalysed by serine O-acetyltransferase: cysE (BM45_1266), BM45_3610, BM45_4394.
- D-Ribose 5-phosphate => 5-Phospho-alpha-D-ribose 1-diphosphate. ATP + D-Ribose 5-phosphate <=> AMP + 5-Phospho-alpha-D-ribose 1-diphosphate (R01049, EC 2.7.6.1). Catalysed by ribose-phosphate pyrophosphokinase: prs (BM45_2871).
- L-Aspartate 4-semialdehyde => L-2,4-Diaminobutanoate. L-Glutamate + L-Aspartate 4-semialdehyde <=> 2-Oxoglutarate + L-2,4-Diaminobutanoate (R06977, EC 2.6.1.76). Catalysed by diaminobutyrate-2-oxoglutarate transaminase: BM45_2843, BM45_4004.
- 3-Methyl-2-oxobutanoic acid => alpha-Isopropylmalate. alpha-Isopropylmalate + CoA <=> Acetyl-CoA + 3-Methyl-2-oxobutanoic acid + H2O (R01213, EC 2.3.3.13). Catalysed by 2-isopropylmalate synthase: BM45_2175, leuA (BM45_2857).
- alpha-Isopropylmalate => (2R,3S)-3-Isopropylmalate. (2R,3S)-3-Isopropylmalate <=> alpha-Isopropylmalate (R10170, EC 4.2.1.33). Catalysed by 3-isopropylmalate/(R)-2-methylmalate dehydratase large subunit: leuC; 3-isopropylmalate/(R)-2-methylmalate dehydratase small subunit: leuD.
- (2R,3S)-3-Isopropylmalate => 4-Methyl-2-oxopentanoate. (2R,3S)-3-Isopropylmalate + NAD+ <=> 4-Methyl-2-oxopentanoate + CO2 + NADH + H+ (R10052, EC 1.1.1.85). Catalysed by 3-isopropylmalate dehydrogenase: leuB.
- L-Aspartate => L-Asparagine. ATP + L-Aspartate + L-Glutamine + H2O <=> AMP + Diphosphate + L-Asparagine + L-Glutamate (R00578, EC 6.3.5.4). Catalysed by asparagine synthase (glutamine-hydrolysing): asnB (BM45_3702), asnB (BM45_4602), asnB (BM45_556).
- L-Glutamate => L-Glutamine. ATP + L-Glutamate + Ammonia <=> ADP + Orthophosphate + L-Glutamine (R00253, EC 6.3.1.2). Catalysed by glutamine synthetase: BM45_1071, glnA (BM45_1192).
- L-Glutamine => L-Glutamate. 2 L-Glutamate + NADP+ <=> L-Glutamine + 2-Oxoglutarate + NADPH + H+ (R00114, EC 1.4.1.13). Catalysed by glutamate synthase (NADPH) small chain: gltD (BM45_2).
- L-Threonine <=> Glycine. L-Threonine <=> Glycine + Acetaldehyde (R00751, EC 4.1.2.48). Catalysed by threonine aldolase: BM45_4684.
- Glycine <=> L-Serine. 5,10-Methylenetetrahydrofolate + Glycine + H2O <=> Tetrahydrofolate + L-Serine (R00945, EC 2.1.2.1). Catalysed by glycine hydroxymethyltransferase: glyA2 (BM45_4791), BM45_837.
- L-Serine => Pyruvate. L-Serine <=> Pyruvate + Ammonia (R00220, EC 4.3.1.17, 4.3.1.19). Catalysed by L-serine dehydratase: BM45_2914; threonine dehydratase: psdht, ilvA, BM45_3535.
- 2-Oxoglutarate <=> L-Glutamate. L-Alanine + 2-Oxoglutarate <=> Pyruvate + L-Glutamate (R00258, EC 2.6.1.2). Catalysed by alanine-synthesizing transaminase: BM45_1518.
- (S)-1-Pyrroline-5-carboxylate => L-Proline. L-Proline + NAD+ <=> (S)-1-Pyrroline-5-carboxylate + NADH + H+ (R01248, EC 1.5.1.2). Catalysed by pyrroline-5-carboxylate reductase: proC.
- L-Phenylalanine => L-Tyrosine. Tetrahydrobiopterin + L-Phenylalanine + Oxygen <=> Dihydrobiopterin + L-Tyrosine + H2O (R01795, EC 1.14.16.1). Catalysed by phenylalanine-4-hydroxylase: phhA (BM45_2977).
- O-Acetyl-L-serine => S-Sulfo-L-cysteine. O-Acetyl-L-serine + Thiosulfate <=> S-Sulfo-L-cysteine + Acetate (R03132, EC 2.5.1.144). Catalysed by S-sulfo-L-cysteine synthase (O-acetyl-L-serine-dependent): cysM (BM45_2348).
- L-Histidinol => L-Histidine. L-Histidinol + 2 NAD+ + H2O <=> L-Histidine + 2 NADH + 2 H+ (R01158, EC 1.1.1.23). Catalysed by histidinol dehydrogenase: hisD.
- L-Leucine <=> 4-Methyl-2-oxopentanoate. L-Leucine + 2-Oxoglutarate <=> 4-Methyl-2-oxopentanoate + L-Glutamate (R01090, EC 2.6.1.42). Catalysed by branched-chain amino acid aminotransferase: ilvE.

Modules complete in this genome
- Valine/isoleucine biosynthesis, pyruvate => valine / 2-oxobutanoate => isoleucine (M00019)
- Serine biosynthesis, glycerate-3P => serine (M00020)
- Shikimate pathway, phosphoenolpyruvate + erythrose-4P => chorismate (M00022)
- Tryptophan biosynthesis, chorismate => tryptophan (M00023)
- Phenylalanine biosynthesis, chorismate => phenylpyruvate => phenylalanine (M00024)
- Histidine biosynthesis, PRPP => histidine (M00026)
- Ornithine biosynthesis, glutamate => ornithine (M00028)
- Citrate cycle, first carbon oxidation, oxaloacetate => 2-oxoglutarate (M00010)
- Glycolysis, core module involving three-carbon compounds (M00002)
- PRPP biosynthesis, ribose-5P => PRPP (M00005)
- Pentose phosphate pathway, non-oxidative phase, fructose-6P => ribose-5P (M00007)
- Proline biosynthesis, glutamate => proline (M00015)
- Lysine biosynthesis, succinyl-DAP pathway, aspartate => lysine (M00016)
- Threonine biosynthesis, aspartate => homoserine => threonine (M00018)
- Isoleucine biosynthesis, threonine => 2-oxobutanoate => isoleucine (M00570)
- Leucine biosynthesis, 2-oxoisovalerate => 2-oxoisocaproate (M00432)
- Arginine biosynthesis, ornithine => arginine (M00844)
